# Metabolic pathways - Bradyrhizobium daqingense (part 3 of 7)
KEGG pathway bdg01100
Organism: Bradyrhizobium daqingense (Prokaryotes > Bacteria > Alphaproteobacteria > Bradyrhizobium)
Genes are placed on KEGG's reference pathway by orthology. The organism may not use every step.
Only part of this genome's gene assignments is listed here.

## Pantothenate biosynthesis, valine/L-aspartate => pantothenate (module M00119, complete in this genome)
5. (R)-Pantoate + beta-Alanine <=> Pantothenate. ATP + (R)-Pantoate + beta-Alanine <=> AMP + Diphosphate + Pantothenate (R02473, EC 6.3.2.1). Catalysed by pantoate--beta-alanine ligase: panC (LPJ38_27770), panC (LPJ38_35600).

## Propanoyl-CoA metabolism, propanoyl-CoA => succinyl-CoA (module M00741, complete in this genome)
1. Propanoyl-CoA <=> (S)-Methylmalonyl-CoA. ATP + Propanoyl-CoA + HCO3- <=> ADP + Orthophosphate + (S)-Methylmalonyl-CoA (R01859, EC 6.4.1.3). Catalysed by propionyl-CoA carboxylase alpha subunit: LPJ38_27990; propionyl-CoA carboxylase beta subunit: LPJ38_28360.
2. (S)-Methylmalonyl-CoA <=> (R)-Methylmalonyl-CoA. (R)-Methylmalonyl-CoA <=> (S)-Methylmalonyl-CoA (R02765, EC 5.1.99.1). Catalysed by methylmalonyl-CoA/ethylmalonyl-CoA epimerase: mce (LPJ38_26225).
3. (R)-Methylmalonyl-CoA <=> Succinyl-CoA (R00833, EC 5.4.99.2). Catalysed by methylmalonyl-CoA mutase: scpA (LPJ38_18250), LPJ38_18260.

## Pyruvate oxidation, pyruvate => acetyl-CoA (module M00307, complete in this genome)
1. Pyruvate + Thiamin diphosphate => 2-(alpha-Hydroxyethyl)thiamine diphosphate. Pyruvate + Thiamin diphosphate <=> 2-(alpha-Hydroxyethyl)thiamine diphosphate + CO2 (R00014, EC 1.2.4.1, 2.2.1.6). Catalysed by pyruvate dehydrogenase E1 component subunit alpha: pdhA (LPJ38_25725); pyruvate dehydrogenase E1 component subunit beta: LPJ38_25720; pyruvate dehydrogenase E1 component: LPJ38_17150, aceE (LPJ38_19835); acetolactate synthase I/III small subunit: ilvN.
2. 2-(alpha-Hydroxyethyl)thiamine diphosphate + Enzyme N6-(lipoyl)lysine <=> [Dihydrolipoyllysine-residue acetyltransferase] S-acetyldihydrolipoyllysine + Thiamin diphosphate (R03270, EC 1.2.4.1). Catalysed by pyruvate dehydrogenase E1 component subunit alpha: pdhA; pyruvate dehydrogenase E1 component subunit beta: LPJ38_25720; pyruvate dehydrogenase E1 component: LPJ38_17150, aceE.
3. [Dihydrolipoyllysine-residue acetyltransferase] S-acetyldihydrolipoyllysine => Acetyl-CoA + Enzyme N6-(dihydrolipoyl)lysine. Acetyl-CoA + Enzyme N6-(dihydrolipoyl)lysine <=> CoA + [Dihydrolipoyllysine-residue acetyltransferase] S-acetyldihydrolipoyllysine (R02569, EC 2.3.1.12). Catalysed by pyruvate dehydrogenase E2 component (dihydrolipoyllysine-residue acetyltransferase): LPJ38_19840, LPJ38_25705.
Alternative to steps 1-3: Pyruvate <=> Acetyl-CoA. Pyruvate + CoA + NAD+ <=> Acetyl-CoA + CO2 + NADH + H+ (R00209, EC 1.2.1.104). Catalysed by pyruvate dehydrogenase E1 component subunit alpha: pdhA; pyruvate dehydrogenase E1 component subunit beta: LPJ38_25720; pyruvate dehydrogenase E1 component: LPJ38_17150, aceE; dihydrolipoyl dehydrogenase: lpdA; pyruvate dehydrogenase E2 component (dihydrolipoyllysine-residue acetyltransferase): LPJ38_19840, LPJ38_25705. Alternatively: 2 Reduced ferredoxin + Acetyl-CoA + CO2 + 2 H+ <=> 2 Oxidized ferredoxin + Pyruvate + CoA (R01196, EC 1.2.7.11). Catalysed by 2-oxoglutarate/2-oxoacid ferredoxin oxidoreductase subunit alpha: LPJ38_13745; 2-oxoglutarate/2-oxoacid ferredoxin oxidoreductase subunit beta: LPJ38_13740.
4. Enzyme N6-(dihydrolipoyl)lysine <=> Enzyme N6-(lipoyl)lysine. Reaction R07618 (lpdA), as in step 6 of module M00009.

## Arginine biosynthesis, ornithine => arginine (module M00844, complete in this genome)
1. Carbamoyl phosphate + L-Ornithine <=> L-Citrulline. Carbamoyl phosphate + L-Ornithine <=> Orthophosphate + L-Citrulline (R01398, EC 2.1.3.3). Catalysed by ornithine carbamoyltransferase: argF (LPJ38_02035).
2. L-Citrulline + L-Aspartate <=> N-(L-Arginino)succinate. ATP + L-Citrulline + L-Aspartate <=> AMP + Diphosphate + N-(L-Arginino)succinate (R01954, EC 6.3.4.5). Catalysed by argininosuccinate synthase: argG (LPJ38_04920).
3. N-(L-Arginino)succinate <=> L-Arginine + Fumarate. N-(L-Arginino)succinate <=> Fumarate + L-Arginine (R01086, EC 4.3.2.1). Catalysed by argininosuccinate lyase: argH (LPJ38_09165).

## UDP-Xyl/L-Ara biosynthesis, UDP-Glc => UDP-Xyl => UDP-L-Ala (module M00997, complete in this genome)
1. UDP-glucose <=> UDP-glucuronate. UDP-glucose + H2O + 2 NAD+ <=> UDP-glucuronate + 2 NADH + 2 H+ (R00286, EC 1.1.1.22). Catalysed by UDPglucose 6-dehydrogenase: LPJ38_07970.
2. UDP-glucuronate <=> UDP-D-xylose. UDP-glucuronate <=> UDP-D-xylose + CO2 (R01384, EC 4.1.1.35). Catalysed by UDP-glucuronate decarboxylase: LPJ38_32020.
3. UDP-D-xylose <=> UDP-L-arabinose. UDP-L-arabinose <=> UDP-D-xylose (R01473, EC 5.1.3.5). Catalysed by UDP-arabinose 4-epimerase: galE (LPJ38_34080).

## Polyamine biosynthesis, arginine => ornithine => putrescine (module M00134, complete in this genome)
1. L-Arginine <=> L-Ornithine. L-Arginine + H2O <=> L-Ornithine + Urea (R00551, EC 3.5.3.1). Catalysed by arginase: LPJ38_08940, rocF (LPJ38_32460).
2. L-Ornithine <=> Putrescine. L-Ornithine <=> Putrescine + CO2 (R00670, EC 4.1.1.17). Catalysed by ornithine decarboxylase: LPJ38_09700.

## Glutathione biosynthesis, glutamate => glutathione (module M00118, complete in this genome)
1. L-Glutamate <=> gamma-L-Glutamyl-L-cysteine. ATP + L-Glutamate + L-Cysteine <=> ADP + Orthophosphate + gamma-L-Glutamyl-L-cysteine (R00894, EC 6.3.2.2). Catalysed by glutamate---cysteine ligase: LPJ38_01400.
2. gamma-L-Glutamyl-L-cysteine <=> Glutathione. ATP + gamma-L-Glutamyl-L-cysteine + Glycine <=> ADP + Orthophosphate + Glutathione (R00497, EC 6.3.2.3). Catalysed by glutathione synthase: gshB (LPJ38_04210).

## Proline biosynthesis, glutamate => proline (module M00015, complete in this genome)
1. L-Glutamate <=> L-Glutamyl 5-phosphate. ATP + L-Glutamate <=> ADP + L-Glutamyl 5-phosphate (R00239, EC 2.7.2.11). Catalysed by glutamate 5-kinase: proB (LPJ38_05425).
2. L-Glutamyl 5-phosphate <=> L-Glutamate 5-semialdehyde. Reaction R03313.
3. L-Glutamate 5-semialdehyde <=> (S)-1-Pyrroline-5-carboxylate. L-Glutamate 5-semialdehyde <=> (S)-1-Pyrroline-5-carboxylate + H2O (R03314). Non-enzymatic.
4. (S)-1-Pyrroline-5-carboxylate <=> L-Proline. L-Proline + NADP+ <=> (S)-1-Pyrroline-5-carboxylate + NADPH + H+ (R01251, EC 1.5.1.2). Catalysed by pyrroline-5-carboxylate reductase: proC (LPJ38_10695).

## Assimilatory sulfate reduction, sulfate => H2S (module M00176, complete in this genome)
1. Sulfate <=> Adenylyl sulfate. ATP + Sulfate <=> Diphosphate + Adenylyl sulfate (R00529, EC 2.7.7.4). Catalysed by bifunctional enzyme CysN/CysC: cysC (LPJ38_00205), cysN (LPJ38_30080).
2. Adenylyl sulfate <=> 3'-Phosphoadenylyl sulfate. ATP + Adenylyl sulfate <=> ADP + 3'-Phosphoadenylyl sulfate (R00509, EC 2.7.1.25). Catalysed by bifunctional enzyme CysN/CysC: cysC, cysN.
3. 3'-Phosphoadenylyl sulfate <=> Sulfite. Reaction R02021.
4. Sulfite <=> Hydrogen sulfide. Reaction R00858 or R00859.

## Phosphate acetyltransferase-acetate kinase pathway, acetyl-CoA => acetate (module M00579, complete in this genome)
1. Acetyl-CoA <=> Acetyl phosphate. Acetyl-CoA + Orthophosphate <=> CoA + Acetyl phosphate (R00230, EC 2.3.1.8). Catalysed by phosphate acetyltransferase: LPJ38_20515.
2. Acetyl phosphate <=> Acetate. ATP + Acetate <=> ADP + Acetyl phosphate (R00315, EC 2.7.2.1). Catalysed by acetate kinase: LPJ38_15370, LPJ38_20520.

## CAM (Crassulacean acid metabolism), light (module M00169, complete in this genome)
1. (S)-Malate <=> Pyruvate + CO2. (S)-Malate + NADP+ <=> Pyruvate + CO2 + NADPH + H+ (R00216, EC 1.1.1.40). Catalysed by malate dehydrogenase (oxaloacetate-decarboxylating)(NADP+): LPJ38_14975, LPJ38_19880, LPJ38_22755.
2. Pyruvate <=> Phosphoenolpyruvate. ATP + Pyruvate + Orthophosphate <=> AMP + Phosphoenolpyruvate + Diphosphate (R00206, EC 2.7.9.1). Catalysed by pyruvate, orthophosphate dikinase: ppdK (LPJ38_15485).

## Proline degradation, proline => glutamate (module M00970, complete in this genome)
1. L-Proline <=> (S)-1-Pyrroline-5-carboxylate. L-Proline + Quinone <=> (S)-1-Pyrroline-5-carboxylate + Hydroquinone (R01253, EC 1.5.5.2). Catalysed by RHH-type transcriptional regulator, proline utilization regulon repressor / proline dehydrogenase / delta 1-pyrroline-5-carboxylate dehydrogenase: putA (LPJ38_11530).
2. (S)-1-Pyrroline-5-carboxylate <=> L-Glutamate 5-semialdehyde. L-Glutamate 5-semialdehyde <=> (S)-1-Pyrroline-5-carboxylate + H2O (R03314). Non-enzymatic.
3. L-Glutamate 5-semialdehyde <=> L-Glutamate. L-Glutamate 5-semialdehyde + NADP+ + H2O <=> L-Glutamate + NADPH + H+ (R13148, EC 1.2.1.88). Catalysed by RHH-type transcriptional regulator, proline utilization regulon repressor / proline dehydrogenase / delta 1-pyrroline-5-carboxylate dehydrogenase: putA.

## UDP-ManNAcA biosynthesis, UDP-GlcNAc => UDP-ManNAcA (module M01014, complete in this genome)
1. UDP-N-acetyl-alpha-D-glucosamine <=> UDP-N-acetyl-D-mannosamine (R00420, EC 5.1.3.14). Catalysed by UDP-N-acetylglucosamine 2-epimerase (non-hydrolysing): neuC (LPJ38_31915), wecB (LPJ38_33255).
2. UDP-N-acetyl-D-mannosamine <=> UDP-N-acetyl-D-mannosaminouronate. UDP-N-acetyl-D-mannosamine + 2 NAD+ + H2O <=> UDP-N-acetyl-D-mannosaminouronate + 2 NADH + 2 H+ (R03317, EC 1.1.1.336). Catalysed by UDP-N-acetyl-D-mannosaminuronic acid dehydrogenase: wecC (LPJ38_33250).

## Reductive citrate cycle (Arnon-Buchanan cycle) (module M00173, partly present)
1. Acetyl-CoA <=> Pyruvate. Reaction R01196 (LPJ38_13745, LPJ38_13740), as in the alternative to steps 1-3 of module M00307.
2. Pyruvate <=> Phosphoenolpyruvate. ATP + Pyruvate + H2O <=> AMP + Phosphoenolpyruvate + Orthophosphate (R00199, EC 2.7.9.2). Catalysed by pyruvate, water dikinase: ppsA (LPJ38_29365). Alternatively: Reaction R00206 (ppdK), as in step 2 of module M00169.
3. Phosphoenolpyruvate <=> Oxaloacetate. Orthophosphate + Oxaloacetate <=> H2O + Phosphoenolpyruvate + CO2 (R00345, EC 4.1.1.31). Catalysed by phosphoenolpyruvate carboxylase: ppc (LPJ38_17810).
4. Oxaloacetate <=> (S)-Malate. Reaction R00342 (mdh), as in step 10 of module M00009.
5. (S)-Malate <=> Fumarate. Reaction R01082 (LPJ38_31100, fumC), as in step 9 of module M00009.
6. Fumarate <=> Succinate. Reaction R02164 (sdhA, LPJ38_04965, sdhC, sdhD), as in step 8 of module M00009.
7. Succinate <=> Succinyl-CoA. Reaction R00405 (sucD, sucC), as in step 7 of module M00009.
8. Succinyl-CoA <=> 2-Oxoglutarate. Reaction R01197 (LPJ38_13745, LPJ38_13740), as in the alternative to steps 4-5 of module M00009.
9. 2-Oxoglutarate <=> Isocitrate. Reaction R00267 (LPJ38_30895), as in step 3 of module M00009.
10. Isocitrate <=> cis-Aconitate. Reaction R01900 (acnA), as in step 2 of module M00009.
11. cis-Aconitate <=> Citrate. Reaction R01325 (acnA), as in step 2 of module M00009.
12. Citrate <=> (3S)-Citryl-CoA. Reaction R01322.
13. (3S)-Citryl-CoA <=> Oxaloacetate + Acetyl-CoA. Reaction R00354.

## Photorespiration (module M00532, partly present)
1. D-Ribulose 1,5-bisphosphate <=> 2-Phosphoglycolate + 3-Phospho-D-glycerate. D-Ribulose 1,5-bisphosphate + Oxygen <=> 3-Phospho-D-glycerate + 2-Phosphoglycolate (R03140, EC 4.1.1.39). Catalysed by ribulose-bisphosphate carboxylase large chain: LPJ38_15700; ribulose-bisphosphate carboxylase small chain: LPJ38_15705.
2. 2-Phosphoglycolate <=> Glycolate. 2-Phosphoglycolate + H2O <=> Glycolate + Orthophosphate (R01334, EC 3.1.3.18). Catalysed by phosphoglycolate phosphatase: LPJ38_05055, LPJ38_20985, LPJ38_25380, LPJ38_27695, LPJ38_36395.
3. Glycolate + Oxygen <=> Glyoxylate + Hydrogen peroxide (R00475, EC 1.1.3.15). Catalysed by glycolate dehydrogenase FAD-linked subunit: LPJ38_10265; glycolate dehydrogenase FAD-binding subunit: LPJ38_10270; glycolate dehydrogenase iron-sulfur subunit: glcF (LPJ38_10275).
4. Hydrogen peroxide => Oxygen. 2 Hydrogen peroxide <=> Oxygen + 2 H2O (R00009, EC 1.11.1.6). Catalysed by catalase: LPJ38_06605, LPJ38_12820.
5. From the product of step 3: Glyoxylate + L-Glutamate <=> 2-Oxoglutarate + Glycine. Glycine + 2-Oxoglutarate <=> Glyoxylate + L-Glutamate (R00372, EC 2.6.1.44). Catalysed by alanine-glyoxylate transaminase / serine-glyoxylate transaminase / serine-pyruvate transaminase: LPJ38_05675, LPJ38_32100, LPJ38_32105.
Alternative to step 5: Glyoxylate <=> Glycine. L-Alanine + Glyoxylate <=> Pyruvate + Glycine (R00369, EC 2.6.1.44). Catalysed by alanine-glyoxylate transaminase / serine-glyoxylate transaminase / serine-pyruvate transaminase: LPJ38_05675, LPJ38_32100, LPJ38_32105.
6. Glycine <=> L-Serine. 5,10-Methylenetetrahydrofolate + Glycine + H2O <=> Tetrahydrofolate + L-Serine (R00945, EC 2.1.2.1). Catalysed by glycine hydroxymethyltransferase: LPJ38_27210.
7. L-Serine + Glyoxylate <=> Hydroxypyruvate + Glycine (R00588, EC 2.6.1.45). Catalysed by alanine-glyoxylate transaminase / serine-glyoxylate transaminase / serine-pyruvate transaminase: LPJ38_05675, LPJ38_32100, LPJ38_32105.
8. Hydroxypyruvate <=> D-Glycerate. D-Glycerate + NAD+ <=> Hydroxypyruvate + NADH + H+ (R01388, EC 1.1.1.26, 1.1.1.81). Catalysed by glyoxylate reductase: LPJ38_03670; glyoxylate/hydroxypyruvate reductase: LPJ38_11920. Alternatively: D-Glycerate + NADP+ <=> Hydroxypyruvate + NADPH + H+ (R01392, EC 1.1.1.79, 1.1.1.81). Catalysed by glyoxylate/hydroxypyruvate reductase: LPJ38_11920.
9. D-Glycerate <=> 3-Phospho-D-glycerate. Reaction R01514.
10. From the product of step 7: Glycine <=> Ammonia. Reaction R01221 (gcvP, lpdA, gcvT, gcvH), as in step 4 of module M00621.

## Tetrahydrofolate biosynthesis, GTP => THF (module M00126, partly present)
1. GTP <=> Formamidopyrimidine nucleoside triphosphate. Reaction R00428 (folE), as in step 1 of module M00988.
2. Formamidopyrimidine nucleoside triphosphate <=> 2,5-Diaminopyrimidine nucleoside triphosphate. Reaction R05046 (folE), as in step 2 of module M00988.
3. 2,5-Diaminopyrimidine nucleoside triphosphate <=> 2,5-Diamino-6-(5'-triphosphoryl-3',4'-trihydroxy-2'-oxopentyl)-amino-4-oxopyrimidine. Reaction R05048 (folE), as in step 3 of module M00988.
4. 2,5-Diamino-6-(5'-triphosphoryl-3',4'-trihydroxy-2'-oxopentyl)-amino-4-oxopyrimidine <=> 7,8-Dihydroneopterin 3'-triphosphate. Reaction R04639 (folE), as in step 4 of module M00988.
5. 7,8-Dihydroneopterin 3'-triphosphate <=> Dihydroneopterin phosphate. Reaction R04638.
6. Dihydroneopterin phosphate <=> 7,8-Dihydroneopterin. Reaction R04621.
Alternative to steps 5-6: 7,8-Dihydroneopterin 3'-triphosphate <=> 7,8-Dihydroneopterin. 7,8-Dihydroneopterin 3'-triphosphate + 3 H2O <=> 7,8-Dihydroneopterin + 3 Orthophosphate (R04620, EC 3.1.3.1). Catalysed by alkaline phosphatase: LPJ38_04930; alkaline phosphatase D: LPJ38_04870, LPJ38_15895.
7. 7,8-Dihydroneopterin <=> 6-(Hydroxymethyl)-7,8-dihydropterin. 7,8-Dihydroneopterin <=> Glycolaldehyde + 6-(Hydroxymethyl)-7,8-dihydropterin (R03504, EC 4.1.2.25). Catalysed by 7,8-dihydroneopterin aldolase/epimerase/oxygenase: folB (LPJ38_18270).
8. 6-(Hydroxymethyl)-7,8-dihydropterin <=> 6-Hydroxymethyl-7,8-dihydropterin diphosphate. ATP + 6-(Hydroxymethyl)-7,8-dihydropterin <=> AMP + 6-Hydroxymethyl-7,8-dihydropterin diphosphate (R03503, EC 2.7.6.3). Catalysed by 2-amino-4-hydroxy-6-hydroxymethyldihydropteridine diphosphokinase: folK (LPJ38_18265).
9. From the product of step 7: 6-(Hydroxymethyl)-7,8-dihydropterin <=> Dihydropteroate. 6-(Hydroxymethyl)-7,8-dihydropterin + 4-Aminobenzoate <=> Dihydropteroate + H2O (R03066, EC 2.5.1.15). Catalysed by dihydropteroate synthase: folP (LPJ38_18275).
10. From the product of step 8: 6-Hydroxymethyl-7,8-dihydropterin diphosphate <=> Dihydropteroate. 6-Hydroxymethyl-7,8-dihydropterin diphosphate + 4-Aminobenzoate <=> Diphosphate + Dihydropteroate (R03067, EC 2.5.1.15). Catalysed by dihydropteroate synthase: folP.
11. Dihydropteroate <=> Dihydrofolate. Reaction R02237.
12. Dihydrofolate <=> Tetrahydrofolate. Reaction R00936 or R00939.

## Ethylmalonyl pathway (module M00373, partly present)
1. Acetyl-CoA <=> Acetoacetyl-CoA. Reaction R00238 (LPJ38_00555, LPJ38_01425, LPJ38_06110, LPJ38_09415, LPJ38_11005, LPJ38_17700, LPJ38_19965, LPJ38_19985, LPJ38_21735, LPJ38_21860, LPJ38_28275, LPJ38_32700, LPJ38_33770), as in step 28 of module M00087.
2. Acetoacetyl-CoA <=> (R)-3-Hydroxybutanoyl-CoA. (R)-3-Hydroxybutanoyl-CoA + NADP+ <=> Acetoacetyl-CoA + NADPH + H+ (R01977, EC 1.1.1.36). Catalysed by acetoacetyl-CoA reductase: phbB (LPJ38_06115), phbB (LPJ38_19865).
3. (R)-3-Hydroxybutanoyl-CoA <=> Crotonoyl-CoA. (R)-3-Hydroxybutanoyl-CoA <=> Crotonoyl-CoA + H2O (R03027, EC 4.2.1.55). Catalysed by 3-hydroxybutyryl-CoA dehydratase: LPJ38_20360.
4. Crotonoyl-CoA <=> (2S)-Ethylmalonyl-CoA. Reaction R09291.
5. (2S)-Ethylmalonyl-CoA <=> (2R)-Ethylmalonyl-CoA (R09979, EC 5.1.99.1). Catalysed by methylmalonyl-CoA/ethylmalonyl-CoA epimerase: mce.
6. (2R)-Ethylmalonyl-CoA <=> (2S)-Methylsuccinyl-CoA. Reaction R09292.
7. (2S)-Methylsuccinyl-CoA <=> 2-Methylfumaryl-CoA. Reaction R09293.
8. 2-Methylfumaryl-CoA <=> L-erythro-3-Methylmalyl-CoA. Reaction R05076.
9. L-erythro-3-Methylmalyl-CoA <=> Propanoyl-CoA + Glyoxylate. Propanoyl-CoA + Glyoxylate <=> L-erythro-3-Methylmalyl-CoA (R00934, EC 4.1.3.24). Catalysed by malyl-CoA/(S)-citramalyl-CoA lyase: LPJ38_11055.
10. Glyoxylate <=> L-Malyl-CoA. Reaction R00473 (LPJ38_11055), as in step 5 of module M00012.
11. L-Malyl-CoA <=> (S)-Malate. Reaction R10612.
12. From the product of step 9: Propanoyl-CoA <=> (S)-Methylmalonyl-CoA. Reaction R01859 (LPJ38_27990, LPJ38_28360), as in step 1 of module M00741.
13. (S)-Methylmalonyl-CoA <=> (R)-Methylmalonyl-CoA. Reaction R02765 (mce), as in step 2 of module M00741.
14. (R)-Methylmalonyl-CoA <=> Succinyl-CoA. Reaction R00833 (scpA, LPJ38_18260), as in step 3 of module M00741.

## Heme biosynthesis, plants and bacteria, glutamate => heme (module M00121, partly present)
1. L-Glutamate <=> L-Glutamyl-tRNA(Glu). tRNA(Glu) + L-Glutamate + ATP <=> L-Glutamyl-tRNA(Glu) + Diphosphate + AMP (R05578, EC 6.1.1.17). Catalysed by glutamyl-tRNA synthetase: gltX (LPJ38_25910).
2. L-Glutamyl-tRNA(Glu) <=> (S)-4-Amino-5-oxopentanoate. Reaction R04109.
3. (S)-4-Amino-5-oxopentanoate <=> 5-Aminolevulinate. Reaction R02272.
4. 5-Aminolevulinate <=> Porphobilinogen. 2 5-Aminolevulinate <=> Porphobilinogen + 2 H2O (R00036, EC 4.2.1.24). Catalysed by porphobilinogen synthase: hemB (LPJ38_27235).
5. Porphobilinogen <=> Hydroxymethylbilane. 4 Porphobilinogen + H2O <=> Hydroxymethylbilane + 4 Ammonia (R00084, EC 2.5.1.61). Catalysed by hydroxymethylbilane synthase: hemC (LPJ38_33920).
6. Hydroxymethylbilane <=> Uroporphyrinogen III. Reaction R03165.
7. Uroporphyrinogen III <=> Coproporphyrinogen III. Uroporphyrinogen III <=> Coproporphyrinogen III + 4 CO2 (R03197, EC 4.1.1.37). Catalysed by uroporphyrinogen decarboxylase: hemE (LPJ38_33915).
8. Coproporphyrinogen III <=> Protoporphyrinogen IX. Coproporphyrinogen III + Oxygen <=> Protoporphyrinogen IX + 2 CO2 + 2 H2O (R03220, EC 1.3.3.3). Catalysed by coproporphyrinogen III oxidase: hemF (LPJ38_15190). Alternatively: Coproporphyrinogen III + 2 S-Adenosyl-L-methionine <=> Protoporphyrinogen IX + 2 CO2 + 2 L-Methionine + 2 5'-Deoxyadenosine (R06895, EC 1.3.98.3). Catalysed by oxygen-independent coproporphyrinogen III oxidase: hemN (LPJ38_12330), hemN (LPJ38_35990).
9. Protoporphyrinogen IX <=> Protoporphyrin. Protoporphyrinogen IX + 3 Acceptor <=> Protoporphyrin + 3 Reduced acceptor (R12605, EC 1.3.99.-). Catalysed by protoporphyrinogen IX oxidase: hemJ (LPJ38_04410).
10. Protoporphyrin <=> Heme. Protoporphyrin + Fe2+ <=> Heme + 2 H+ (R00310, EC 4.98.1.1). Catalysed by protoporphyrin/coproporphyrin ferrochelatase: hemH (LPJ38_09740).

## Cobalamin biosynthesis, aerobic, uroporphyrinogen III => precorrin 2 => cobyrinate a,c-diamide (module M00925, partly present)
1. Uroporphyrinogen III <=> Precorrin 2. 2 S-Adenosyl-L-methionine + Uroporphyrinogen III <=> 2 S-Adenosyl-L-homocysteine + Precorrin 2 (R03194, EC 2.1.1.107). Catalysed by uroporphyrin-III C-methyltransferase / precorrin-2 dehydrogenase / sirohydrochlorin ferrochelatase: cysG (LPJ38_00195); uroporphyrin-III C-methyltransferase: cobA (LPJ38_19180).
2. Precorrin 2 <=> Precorrin 3A. Reaction R03948.
3. Precorrin 3A <=> Precorrin 3B. Precorrin 3A + Oxygen + NADH + H+ <=> Precorrin 3B + NAD+ + H2O (R05217, EC 1.14.13.83). Catalysed by precorrin-3B synthase: cobG (LPJ38_19135).
4. Precorrin 3B <=> Precorrin 4. S-Adenosyl-L-methionine + Precorrin 3B <=> S-Adenosyl-L-homocysteine + Precorrin 4 (R05180, EC 2.1.1.131). Catalysed by precorrin-3B C17-methyltransferase / cobalt-factor III methyltransferase: cobJ (LPJ38_19150).
5. Precorrin 4 <=> Precorrin 5. S-Adenosyl-L-methionine + Precorrin 4 <=> S-Adenosyl-L-homocysteine + Precorrin 5 (R05181, EC 2.1.1.133). Catalysed by precorrin-4/cobalt-precorrin-4 C11-methyltransferase: cobM (LPJ38_19170).
6. Precorrin 5 <=> Precorrin 6X. Precorrin 6X + Acetate + S-Adenosyl-L-homocysteine <=> Precorrin 5 + S-Adenosyl-L-methionine + H2O (R05219, EC 2.1.1.152). Catalysed by precorrin-6A synthase: cobF (LPJ38_19190).
7. Precorrin 6X <=> Precorrin 6Y. Reaction R05150.
8. Precorrin 6Y <=> Precorrin 8X. 2 S-Adenosyl-L-methionine + Precorrin 6Y <=> 2 S-Adenosyl-L-homocysteine + Precorrin 8X + CO2 (R05149, EC 2.1.1.132). Catalysed by precorrin-6B C5,15-methyltransferase / cobalt-precorrin-6B C5,C15-methyltransferase: cbiE (LPJ38_19160).
9. Precorrin 8X <=> Hydrogenobyrinate. Reaction R05177.
10. Hydrogenobyrinate <=> Hydrogenobyrinate a,c diamide. Hydrogenobyrinate + 2 L-Glutamine + 2 ATP + 2 H2O <=> Hydrogenobyrinate a,c diamide + 2 Orthophosphate + 2 L-Glutamate + 2 ADP (R05224, EC 6.3.5.9). Catalysed by cobyrinic acid a,c-diamide synthase: LPJ38_19175.
11. Hydrogenobyrinate a,c diamide <=> Cob(II)yrinate a,c diamide. Hydrogenobyrinate a,c diamide + Cobalt ion + ATP + H2O <=> Cob(II)yrinate a,c diamide + Orthophosphate + ADP + H+ (R05227, EC 6.6.1.2). Catalysed by cobaltochelatase CobN: cobN (LPJ38_19130); cobaltochelatase CobS: cobS (LPJ38_06350); cobaltochelatase CobT: cobT (LPJ38_06355).

## Methionine biosynthesis, aspartate => homoserine => methionine (module M00017, partly present)
1. L-Aspartate <=> 4-Phospho-L-aspartate. Reaction R00480 (LPJ38_06165), as in step 1 of module M00016.
2. 4-Phospho-L-aspartate <=> L-Aspartate 4-semialdehyde. Reaction R02291 (LPJ38_05040, LPJ38_25255), as in step 2 of module M00016.
3. L-Aspartate 4-semialdehyde <=> L-Homoserine. Reaction R01773 (LPJ38_23665), as in step 3 of module M00018. Alternatively: Reaction R01775 (LPJ38_23665), as in step 3 of module M00018.
4. L-Homoserine <=> O-Succinyl-L-homoserine. Reaction R01777.
5. O-Succinyl-L-homoserine <=> L-Cystathionine. Reaction R03260.
6. From the product of step 3: L-Homoserine <=> O-Phospho-L-homoserine. Reaction R01771 (LPJ38_08815), as in step 4 of module M00018.
7. O-Phospho-L-homoserine <=> L-Cystathionine. Reaction R13363.
8. L-Cystathionine <=> L-Homocysteine. L-Cystathionine + H2O <=> L-Homocysteine + Ammonia + Pyruvate (R01286, EC 4.4.1.13). Catalysed by cysteine-S-conjugate beta-lyase: metC (LPJ38_24295).
9. L-Homocysteine <=> L-Methionine. 5-Methyltetrahydrofolate + L-Homocysteine <=> Tetrahydrofolate + L-Methionine (R00946, EC 2.1.1.13). Catalysed by 5-methyltetrahydrofolate--homocysteine methyltransferase: metH (LPJ38_00485).

## C5 isoprenoid biosynthesis, non-mevalonate pathway (module M00096, partly present)
1. D-Glyceraldehyde 3-phosphate + Pyruvate <=> 1-Deoxy-D-xylulose 5-phosphate. Pyruvate + D-Glyceraldehyde 3-phosphate <=> 1-Deoxy-D-xylulose 5-phosphate + CO2 (R05636, EC 2.2.1.7). Catalysed by 1-deoxy-D-xylulose-5-phosphate synthase: dxs (LPJ38_16150).
2. 1-Deoxy-D-xylulose 5-phosphate <=> 2-C-Methyl-D-erythritol 4-phosphate. 2-C-Methyl-D-erythritol 4-phosphate + NADP+ <=> 1-Deoxy-D-xylulose 5-phosphate + NADPH + H+ (R05688, EC 1.1.1.267). Catalysed by 1-deoxy-D-xylulose-5-phosphate reductoisomerase: dxr (LPJ38_26005).
3. 2-C-Methyl-D-erythritol 4-phosphate <=> 4-(Cytidine 5'-diphospho)-2-C-methyl-D-erythritol. 2-C-Methyl-D-erythritol 4-phosphate + CTP <=> 4-(Cytidine 5'-diphospho)-2-C-methyl-D-erythritol + Diphosphate (R05633, EC 2.7.7.60). Catalysed by 2-C-methyl-D-erythritol 4-phosphate cytidylyltransferase / 2-C-methyl-D-erythritol 2,4-cyclodiphosphate synthase: LPJ38_24485.
4. 4-(Cytidine 5'-diphospho)-2-C-methyl-D-erythritol <=> 2-Phospho-4-(cytidine 5'-diphospho)-2-C-methyl-D-erythritol. Reaction R05634.
5. 2-Phospho-4-(cytidine 5'-diphospho)-2-C-methyl-D-erythritol <=> 2-C-Methyl-D-erythritol 2,4-cyclodiphosphate. 2-Phospho-4-(cytidine 5'-diphospho)-2-C-methyl-D-erythritol <=> 2-C-Methyl-D-erythritol 2,4-cyclodiphosphate + CMP (R05637, EC 4.6.1.12). Catalysed by 2-C-methyl-D-erythritol 4-phosphate cytidylyltransferase / 2-C-methyl-D-erythritol 2,4-cyclodiphosphate synthase: LPJ38_24485.
6. 2-C-Methyl-D-erythritol 2,4-cyclodiphosphate <=> 1-Hydroxy-2-methyl-2-butenyl 4-diphosphate. 2-C-Methyl-D-erythritol 2,4-cyclodiphosphate + 2 Reduced ferredoxin <=> 1-Hydroxy-2-methyl-2-butenyl 4-diphosphate + H2O + 2 Oxidized ferredoxin (R08689, EC 1.17.7.1). Catalysed by (E)-4-hydroxy-3-methylbut-2-enyl-diphosphate synthase: ispG (LPJ38_02845). Alternatively: 1-Hydroxy-2-methyl-2-butenyl 4-diphosphate + H2O + Oxidized flavodoxin <=> 2-C-Methyl-D-erythritol 2,4-cyclodiphosphate + Reduced flavodoxin (R10859, EC 1.17.7.3). Catalysed by (E)-4-hydroxy-3-methylbut-2-enyl-diphosphate synthase: ispG.
7. 1-Hydroxy-2-methyl-2-butenyl 4-diphosphate <=> Isopentenyl diphosphate. 1-Hydroxy-2-methyl-2-butenyl 4-diphosphate + 2 Reduced ferredoxin + 2 H+ <=> Isopentenyl diphosphate + 2 Oxidized ferredoxin + H2O (R05884, EC 1.17.7.4). Catalysed by 4-hydroxy-3-methylbut-2-en-1-yl diphosphate reductase: ispH (LPJ38_08810), ispH (LPJ38_18035).
8. Isopentenyl diphosphate <=> Dimethylallyl diphosphate. Reaction R01123.

## Leucine degradation, leucine => acetoacetate + acetyl-CoA (module M00036, partly present)
1. L-Leucine <=> 4-Methyl-2-oxopentanoate. L-Leucine + 2-Oxoglutarate <=> 4-Methyl-2-oxopentanoate + L-Glutamate (R01090, EC 2.6.1.42). Catalysed by branched-chain amino acid aminotransferase: LPJ38_06100, LPJ38_10665.
2. 4-Methyl-2-oxopentanoate + Enzyme N6-(lipoyl)lysine => [Dihydrolipoyllysine-residue (2-methylpropanoyl)transferase] S-(3-methylbutanoyl)dihydrolipoyllysine. Reaction R07601 then R07602.
3. [Dihydrolipoyllysine-residue (2-methylpropanoyl)transferase] S-(3-methylbutanoyl)dihydrolipoyllysine <=> 3-Methylbutanoyl-CoA + Enzyme N6-(dihydrolipoyl)lysine. Reaction R04097.
4. Enzyme N6-(dihydrolipoyl)lysine <=> Enzyme N6-(lipoyl)lysine. Reaction R07618 (lpdA), as in step 6 of module M00009.
5. From the product of step 3: 3-Methylbutanoyl-CoA <=> 3-Methylcrotonyl-CoA. 3-Methylbutanoyl-CoA + FAD <=> 3-Methylcrotonyl-CoA + FADH2 (R04095, EC 1.3.8.4, 1.3.8.7). Catalysed by acyl-CoA dehydrogenase: LPJ38_02615, LPJ38_02740, LPJ38_06525, LPJ38_06630, LPJ38_11480, LPJ38_11615, LPJ38_13510, LPJ38_17725, LPJ38_17760, LPJ38_17935, LPJ38_19550, LPJ38_20350, LPJ38_21455, LPJ38_28840; isovaleryl-CoA dehydrogenase: LPJ38_24085.
6. 3-Methylcrotonyl-CoA <=> 3-Methylglutaconyl-CoA. ATP + 3-Methylcrotonyl-CoA + HCO3- <=> ADP + Orthophosphate + 3-Methylglutaconyl-CoA (R04138, EC 6.4.1.4). Catalysed by 3-methylcrotonyl-CoA carboxylase alpha subunit: LPJ38_24095; 3-methylcrotonyl-CoA carboxylase beta subunit: LPJ38_24090.
7. 3-Methylglutaconyl-CoA <=> (S)-3-Hydroxy-3-methylglutaryl-CoA. (S)-3-Hydroxy-3-methylglutaryl-CoA <=> 3-Methylglutaconyl-CoA + H2O (R02085, EC 4.2.1.18). Catalysed by methylglutaconyl-CoA hydratase: LPJ38_06645.
8. (S)-3-Hydroxy-3-methylglutaryl-CoA <=> Acetoacetate. (S)-3-Hydroxy-3-methylglutaryl-CoA <=> Acetyl-CoA + Acetoacetate (R01360, EC 4.1.3.4). Catalysed by hydroxymethylglutaryl-CoA lyase: LPJ38_21840, LPJ38_24100.

## KDO2-lipid A biosynthesis, Raetz pathway, LpxL-LpxM type (module M00060, partly present)
1. UDP-N-acetyl-alpha-D-glucosamine <=> UDP-3-O-(3-hydroxytetradecanoyl)-N-acetylglucosamine. (3R)-3-Hydroxytetradecanoyl-[acyl-carrier protein] + UDP-N-acetyl-alpha-D-glucosamine <=> Acyl-carrier protein + UDP-3-O-(3-hydroxytetradecanoyl)-N-acetylglucosamine (R04567, EC 2.3.1.129). Catalysed by UDP-N-acetylglucosamine acyltransferase: lpxA (LPJ38_25975).
2. UDP-3-O-(3-hydroxytetradecanoyl)-N-acetylglucosamine <=> UDP-3-O-(3-hydroxytetradecanoyl)-D-glucosamine. UDP-3-O-(3-hydroxytetradecanoyl)-N-acetylglucosamine + H2O <=> UDP-3-O-(3-hydroxytetradecanoyl)-D-glucosamine + Acetate (R04587, EC 3.5.1.108). Catalysed by UDP-3-O-[3-hydroxymyristoyl] N-acetylglucosamine deacetylase: lpxC (LPJ38_14415).
3. UDP-3-O-(3-hydroxytetradecanoyl)-D-glucosamine <=> UDP-2,3-bis(3-hydroxytetradecanoyl)glucosamine. UDP-3-O-(3-hydroxytetradecanoyl)-D-glucosamine + (3R)-3-Hydroxytetradecanoyl-[acyl-carrier protein] <=> UDP-2,3-bis(3-hydroxytetradecanoyl)glucosamine + Acyl-carrier protein (R04550, EC 2.3.1.191). Catalysed by UDP-3-O-[3-hydroxymyristoyl] glucosamine N-acyltransferase: lpxD (LPJ38_25990).
4. UDP-2,3-bis(3-hydroxytetradecanoyl)glucosamine <=> Lipid X. UDP-2,3-bis(3-hydroxytetradecanoyl)glucosamine + H2O <=> UMP + Lipid X (R04549, EC 3.6.1.54). Catalysed by UDP-2,3-diacylglucosamine hydrolase: lpxI (LPJ38_25970).
5. UDP-2,3-bis(3-hydroxytetradecanoyl)glucosamine + Lipid X <=> Lipid A disaccharide. UDP-2,3-bis(3-hydroxytetradecanoyl)glucosamine + Lipid X <=> UDP + Lipid A disaccharide (R04606, EC 2.4.1.182). Catalysed by lipid-A-disaccharide synthase: lpxB (LPJ38_25965).
6. Lipid A disaccharide <=> 2,3,2'3'-Tetrakis(3-hydroxytetradecanoyl)-D-glucosaminyl-1,6-beta-D-glucosamine 1,4'-bisphosphate. ATP + Lipid A disaccharide <=> ADP + 2,3,2'3'-Tetrakis(3-hydroxytetradecanoyl)-D-glucosaminyl-1,6-beta-D-glucosamine 1,4'-bisphosphate (R04657, EC 2.7.1.130). Catalysed by tetraacyldisaccharide 4'-kinase: lpxK (LPJ38_10410).
7. 2,3,2'3'-Tetrakis(3-hydroxytetradecanoyl)-D-glucosaminyl-1,6-beta-D-glucosamine 1,4'-bisphosphate <=> 3-Deoxy-D-manno-octulosonyl-lipid IV(A). Reaction R04658.
8. 3-Deoxy-D-manno-octulosonyl-lipid IV(A) <=> KDO2-lipid IVA. Reaction R05074.
9. KDO2-lipid IVA <=> Lauroyl-KDO2-lipid IV(A). Reaction R05146.
10. Lauroyl-KDO2-lipid IV(A) <=> KDO2-lipid A. Reaction R05075.

## Pimeloyl-ACP biosynthesis, BioC-BioH pathway, malonyl-ACP => pimeloyl-ACP (module M00572, partly present)
1. Malonyl-[acyl-carrier protein] <=> Malonyl-[acp] methyl ester. Reaction R09543.
2. Malonyl-[acp] methyl ester <=> 3-Ketoglutaryl-[acp] methyl ester. Malonyl-[acp] methyl ester + Malonyl-[acyl-carrier protein] <=> 3-Ketoglutaryl-[acp] methyl ester + CO2 + Acyl-carrier protein (R10115, EC 2.3.1.41). Catalysed by 3-oxoacyl-[acyl-carrier-protein] synthase I: fabB.
3. 3-Ketoglutaryl-[acp] methyl ester <=> 3-Hydroxyglutaryl-[acp] methyl ester. 3-Ketoglutaryl-[acp] methyl ester + NADPH + H+ <=> 3-Hydroxyglutaryl-[acp] methyl ester + NADP+ (R10116, EC 1.1.1.100). Catalysed by 3-oxoacyl-[acyl-carrier protein] reductase: LPJ38_00845, LPJ38_18100, fabG, LPJ38_31890.
4. 3-Hydroxyglutaryl-[acp] methyl ester <=> Enoylglutaryl-[acp] methyl ester. Reaction R10117.
5. Enoylglutaryl-[acp] methyl ester <=> Glutaryl-[acp] methyl ester. Enoylglutaryl-[acp] methyl ester + NADPH + H+ <=> Glutaryl-[acp] methyl ester + NADP+ (R10118, EC 1.3.1.10). Catalysed by enoyl-[acyl-carrier protein] reductase I: fabI.
6. Glutaryl-[acp] methyl ester <=> 3-Ketopimeloyl-[acp] methyl ester. Glutaryl-[acp] methyl ester + Malonyl-[acyl-carrier protein] <=> 3-Ketopimeloyl-[acp] methyl ester + CO2 + Acyl-carrier protein (R10119, EC 2.3.1.41). Catalysed by 3-oxoacyl-[acyl-carrier-protein] synthase I: fabB.
7. 3-Ketopimeloyl-[acp] methyl ester <=> 3-Hydroxypimeloyl-[acp] methyl ester. 3-Ketopimeloyl-[acp] methyl ester + NADPH + H+ <=> 3-Hydroxypimeloyl-[acp] methyl ester + NADP+ (R10120, EC 1.1.1.100). Catalysed by 3-oxoacyl-[acyl-carrier protein] reductase: LPJ38_00845, LPJ38_18100, fabG, LPJ38_31890.
8. 3-Hydroxypimeloyl-[acp] methyl ester <=> Enoylpimeloyl-[acp] methyl ester. Reaction R10121.
9. Enoylpimeloyl-[acp] methyl ester <=> Pimeloyl-[acyl-carrier protein] methyl ester. Enoylpimeloyl-[acp] methyl ester + NADPH + H+ <=> Pimeloyl-[acyl-carrier protein] methyl ester + NADP+ (R10122, EC 1.3.1.10). Catalysed by enoyl-[acyl-carrier protein] reductase I: fabI.
10. Pimeloyl-[acyl-carrier protein] methyl ester <=> Pimeloyl-[acyl-carrier protein]. Reaction R09725.

## Phenylacetate degradation, phenylaxetate => acetyl-CoA/succinyl-CoA (module M00878, partly present)
1. Phenylacetic acid <=> Phenylacetyl-CoA. ATP + Phenylacetic acid + CoA <=> AMP + Diphosphate + Phenylacetyl-CoA (R02539, EC 6.2.1.30). Catalysed by phenylacetate-CoA ligase: paaF (LPJ38_17535).
